Formation and hydrolysis of cholesterol esters in Homo sapiens
Subsystem of ecModel_batch (SysBioChalmers/EnzymeConstrained_humanModels), a genome-scale metabolic model of Homo sapiens. It holds 126 reactions and 2 genes.

1. HMR_3537
   cholesterol-ester pool => 0.0001 cholesterol-ester-10,13,16,19-docosa + 0.0001 cholesterol-ester-10,13,16-docosa + 0.0001 cholesterol-ester-10-hepta + 0.0001 cholesterol-ester-11,14,17-eico + 0.0001 cholesterol-ester-11,14-eicosa + 0.0001 cholesterol-ester-11-docose + 0.0001 cholesterol-ester-11-eico + 0.0001 cholesterol-ester-12,15,18,21-tetracosa + 0.0001 cholesterol-ester-13,16,19-doco + 0.0001 cholesterol-ester-13,16-docosa + 0.0001 cholesterol-ester-13-docose + 0.0001 cholesterol-ester-13-eicose + 0.0001 cholesterol-ester-13-octade + 0.0001 cholesterol-ester-15-tetra + 0.0041 cholesterol-ester-4,7,10,13,16,19-doco + 0.0001 cholesterol-ester-4,7,10,13,16-docosa + 0.0071 cholesterol-ester-5,8,11,14,17-eico + 0.0001 cholesterol-ester-5,8,11-eico + 0.0001 cholesterol-ester-5-tetra + 0.0001 cholesterol-ester-6,9,12,15,18,21-tetra + 0.0001 cholesterol-ester-6,9,12,15,18-tetraco + 0.0001 cholesterol-ester-6,9,12,15-octa + 0.0001 cholesterol-ester-6,9-octa + 0.0001 cholesterol-ester-7,10,13,16,19-docosa + 0.0001 cholesterol-ester-7,10,13,16-docosa + 0.0406 cholesterol-ester-7-hexa + 0.0001 cholesterol-ester-7-octade + 0.0001 cholesterol-ester-7-tetrade + 0.0001 cholesterol-ester-8,11,14,17-eico + 0.0001 cholesterol-ester-8,11-eico + 0.0001 cholesterol-ester-9,12,15,18,21-tetra + 0.0001 cholesterol-ester-9,12,15,18-tetraco + 0.0001 cholesterol-ester-9-eicose + 0.0001 cholesterol-ester-9-heptade + 0.0001 cholesterol-ester-9-octa + 0.0001 cholesterol-ester-9-tetrade + 0.0518 cholesterol-ester-arach + 0.0001 cholesterol-ester-cis-vac + 0.005 cholesterol-ester-dihomo-gamma + 0.0001 cholesterol-ester-docosa + 0.0001 cholesterol-ester-eico + 0.0001 cholesterol-ester-gamma-lin + 0.0001 cholesterol-ester-heneico + 0.0001 cholesterol-ester-hepta + 0.0001 cholesterol-ester-hexacosa + 0.0001 cholesterol-ester-hexecose + 0.0001 cholesterol-ester-laur + 0.5254 cholesterol-ester-lin + 0.0061 cholesterol-ester-linolen + 0.0081 cholesterol-ester-myrist + 0.0001 cholesterol-ester-nanode + 0.1958 cholesterol-ester-ol + 0.138 cholesterol-ester-palm + 0.0001 cholesterol-ester-palmn + 0.0001 cholesterol-ester-penta + 0.0132 cholesterol-ester-stea + 0.0001 cholesterol-ester-tetraco + 0.0001 cholesterol-ester-trico + 0.0001 cholesterol-ester-tridec  (lysosome)

2. (No1) (HMR_3581No1)
   cholesterol-ester-4,7,10,13,16,19-doco [lysosome] + H2O [lysosome] + 6.7022e-07 prot_P38571 [extracellular] => cholesterol [lysosome] + DHA [lysosome] + H+ [lysosome]
   Genes: LIPA

3. (No1) (HMR_3577No1)
   cholesterol-ester-5,8,11,14,17-eico [lysosome] + H2O [lysosome] + 6.7022e-07 prot_P38571 [extracellular] => cholesterol [lysosome] + EPA [lysosome] + H+ [lysosome]
   Genes: LIPA

4. (No1) (HMR_3546No1)
   cholesterol-ester-7-hexa [lysosome] + H2O [lysosome] + 6.7022e-07 prot_P38571 [extracellular] => 7-palmitoleic acid [lysosome] + cholesterol [lysosome] + H+ [lysosome]
   Genes: LIPA

5. (No1) (HMR_3589No1)
   cholesterol-ester-arach [lysosome] + H2O [lysosome] + 6.7022e-07 prot_P38571 [extracellular] => arachidonate [lysosome] + cholesterol [lysosome] + H+ [lysosome]
   Genes: LIPA

6. (No1) (HMR_3588No1)
   cholesterol-ester-dihomo-gamma [lysosome] + H2O [lysosome] + 6.7022e-07 prot_P38571 [extracellular] => cholesterol [lysosome] + dihomo-gamma-linolenate [lysosome] + H+ [lysosome]
   Genes: LIPA

7. (No1) (HMR_3586No1)
   cholesterol-ester-lin [lysosome] + H2O [lysosome] + 6.7022e-07 prot_P38571 [extracellular] => cholesterol [lysosome] + H+ [lysosome] + linoleate [lysosome]
   Genes: LIPA

8. (No1) (HMR_3574No1)
   cholesterol-ester-linolen [lysosome] + H2O [lysosome] + 6.7022e-07 prot_P38571 [extracellular] => cholesterol [lysosome] + H+ [lysosome] + linolenate [lysosome]
   Genes: LIPA

9. (No1) (HMR_3540No1)
   cholesterol-ester-myrist [lysosome] + H2O [lysosome] + 6.7022e-07 prot_P38571 [extracellular] => cholesterol [lysosome] + H+ [lysosome] + myristic acid [lysosome]
   Genes: LIPA

10. (No1) (HMR_3552No1)
   cholesterol-ester-ol [lysosome] + H2O [lysosome] + 6.7022e-07 prot_P38571 [extracellular] => cholesterol [lysosome] + H+ [lysosome] + oleate [lysosome]
   Genes: LIPA

11. (No1) (HMR_3545No1)
   cholesterol-ester-palm [lysosome] + H2O [lysosome] + 6.7022e-07 prot_P38571 [extracellular] => cholesterol [lysosome] + H+ [lysosome] + palmitate [lysosome]
   Genes: LIPA

12. (No1) (HMR_3551No1)
   cholesterol-ester-stea [lysosome] + H2O [lysosome] + 6.7022e-07 prot_P38571 [extracellular] => cholesterol [lysosome] + H+ [lysosome] + stearate [lysosome]
   Genes: LIPA

13. (No1) (HMR_3625No1)
   cholesterol [endoplasmic reticulum] + lauroyl-CoA [endoplasmic reticulum] + 2.69e-08 prot_P35610 [extracellular] => cholesterol-ester-laur [endoplasmic reticulum] + CoA [endoplasmic reticulum]
   Genes: SOAT1

14. (No1) (HMR_3684No1)
   cholesterol-ester-laur [endoplasmic reticulum] + H2O [endoplasmic reticulum] + 6.7022e-07 prot_P38571 [extracellular] => cholesterol [endoplasmic reticulum] + H+ [endoplasmic reticulum] + lauric acid [endoplasmic reticulum]
   Genes: LIPA

15. (No1) (HMR_3626No1)
   cholesterol [endoplasmic reticulum] + tridecanoyl-CoA [endoplasmic reticulum] + 2.69e-08 prot_P35610 [extracellular] => cholesterol-ester-tridec [endoplasmic reticulum] + CoA [endoplasmic reticulum]
   Genes: SOAT1

16. (No1) (HMR_3685No1)
   cholesterol-ester-tridec [endoplasmic reticulum] + H2O [endoplasmic reticulum] + 6.7022e-07 prot_P38571 [extracellular] => cholesterol [endoplasmic reticulum] + H+ [endoplasmic reticulum] + tridecylic acid [endoplasmic reticulum]
   Genes: LIPA

17. (No1) (HMR_3627No1)
   cholesterol [endoplasmic reticulum] + myristoyl-CoA [endoplasmic reticulum] + 2.69e-08 prot_P35610 [extracellular] => cholesterol-ester-myrist [endoplasmic reticulum] + CoA [endoplasmic reticulum]
   Genes: SOAT1

18. (No1) (HMR_3686No1)
   cholesterol-ester-myrist [endoplasmic reticulum] + H2O [endoplasmic reticulum] + 6.7022e-07 prot_P38571 [extracellular] => cholesterol [endoplasmic reticulum] + H+ [endoplasmic reticulum] + myristic acid [endoplasmic reticulum]
   Genes: LIPA

19. (No1) (HMR_3628No1)
   (9E)-tetradecenoyl-CoA [endoplasmic reticulum] + cholesterol [endoplasmic reticulum] + 2.69e-08 prot_P35610 [extracellular] => cholesterol-ester-9-tetrade [endoplasmic reticulum] + CoA [endoplasmic reticulum]
   Genes: SOAT1

20. (No1) (HMR_3687No1)
   cholesterol-ester-9-tetrade [endoplasmic reticulum] + H2O [endoplasmic reticulum] + 6.7022e-07 prot_P38571 [extracellular] => (9E)-tetradecenoic acid [endoplasmic reticulum] + cholesterol [endoplasmic reticulum] + H+ [endoplasmic reticulum]
   Genes: LIPA

21. (No1) (HMR_3629No1)
   (7Z)-tetradecenoyl-CoA [endoplasmic reticulum] + cholesterol [endoplasmic reticulum] + 2.69e-08 prot_P35610 [extracellular] => cholesterol-ester-7-tetrade [endoplasmic reticulum] + CoA [endoplasmic reticulum]
   Genes: SOAT1

22. (No1) (HMR_3688No1)
   cholesterol-ester-7-tetrade [endoplasmic reticulum] + H2O [endoplasmic reticulum] + 6.7022e-07 prot_P38571 [extracellular] => (7Z)-tetradecenoic acid [endoplasmic reticulum] + cholesterol [endoplasmic reticulum] + H+ [endoplasmic reticulum]
   Genes: LIPA

23. (No1) (HMR_3630No1)
   5-tetradecenoyl-CoA [endoplasmic reticulum] + cholesterol [endoplasmic reticulum] + 2.69e-08 prot_P35610 [extracellular] => cholesterol-ester-5-tetra [endoplasmic reticulum] + CoA [endoplasmic reticulum]
   Genes: SOAT1

24. (No1) (HMR_3689No1)
   cholesterol-ester-5-tetra [endoplasmic reticulum] + H2O [endoplasmic reticulum] + 6.7022e-07 prot_P38571 [extracellular] => cholesterol [endoplasmic reticulum] + H+ [endoplasmic reticulum] + physeteric acid [endoplasmic reticulum]
   Genes: LIPA

25. (No1) (HMR_3631No1)
   cholesterol [endoplasmic reticulum] + pentadecanoyl-CoA [endoplasmic reticulum] + 2.69e-08 prot_P35610 [extracellular] => cholesterol-ester-penta [endoplasmic reticulum] + CoA [endoplasmic reticulum]
   Genes: SOAT1

26. (No1) (HMR_3690No1)
   cholesterol-ester-penta [endoplasmic reticulum] + H2O [endoplasmic reticulum] + 6.7022e-07 prot_P38571 [extracellular] => cholesterol [endoplasmic reticulum] + H+ [endoplasmic reticulum] + pentadecylic acid [endoplasmic reticulum]
   Genes: LIPA

27. (No1) (HMR_3632No1)
   cholesterol [endoplasmic reticulum] + palmitoyl-CoA [endoplasmic reticulum] + 2.69e-08 prot_P35610 [extracellular] => cholesterol-ester-palm [endoplasmic reticulum] + CoA [endoplasmic reticulum]
   Genes: SOAT1

28. (No1) (HMR_3691No1)
   cholesterol-ester-palm [endoplasmic reticulum] + H2O [endoplasmic reticulum] + 6.7022e-07 prot_P38571 [extracellular] => cholesterol [endoplasmic reticulum] + H+ [endoplasmic reticulum] + palmitate [endoplasmic reticulum]
   Genes: LIPA

29. (No1) (HMR_3633No1)
   7-hexadecenoyl-CoA [endoplasmic reticulum] + cholesterol [endoplasmic reticulum] + 2.69e-08 prot_P35610 [extracellular] => cholesterol-ester-7-hexa [endoplasmic reticulum] + CoA [endoplasmic reticulum]
   Genes: SOAT1

30. (No1) (HMR_3692No1)
   cholesterol-ester-7-hexa [endoplasmic reticulum] + H2O [endoplasmic reticulum] + 6.7022e-07 prot_P38571 [extracellular] => 7-palmitoleic acid [endoplasmic reticulum] + cholesterol [endoplasmic reticulum] + H+ [endoplasmic reticulum]
   Genes: LIPA

31. (No1) (HMR_3634No1)
   cholesterol [endoplasmic reticulum] + palmitoleoyl-CoA [endoplasmic reticulum] + 2.69e-08 prot_P35610 [extracellular] => cholesterol-ester-palmn [endoplasmic reticulum] + CoA [endoplasmic reticulum]
   Genes: SOAT1

32. (No1) (HMR_3693No1)
   cholesterol-ester-palmn [endoplasmic reticulum] + H2O [endoplasmic reticulum] + 6.7022e-07 prot_P38571 [extracellular] => cholesterol [endoplasmic reticulum] + palmitolate [endoplasmic reticulum]
   Genes: LIPA

33. (No1) (HMR_3635No1)
   cholesterol [endoplasmic reticulum] + heptadecanoyl-CoA [endoplasmic reticulum] + 2.69e-08 prot_P35610 [extracellular] => cholesterol-ester-hepta [endoplasmic reticulum] + CoA [endoplasmic reticulum]
   Genes: SOAT1

34. (No1) (HMR_3694No1)
   cholesterol-ester-hepta [endoplasmic reticulum] + H2O [endoplasmic reticulum] + 6.7022e-07 prot_P38571 [extracellular] => cholesterol [endoplasmic reticulum] + H+ [endoplasmic reticulum] + margaric acid [endoplasmic reticulum]
   Genes: LIPA

35. (No1) (HMR_3636No1)
   (10Z)-heptadecenoyl-CoA [endoplasmic reticulum] + cholesterol [endoplasmic reticulum] + 2.69e-08 prot_P35610 [extracellular] => cholesterol-ester-10-hepta [endoplasmic reticulum] + CoA [endoplasmic reticulum]
   Genes: SOAT1

36. (No1) (HMR_3695No1)
   cholesterol-ester-10-hepta [endoplasmic reticulum] + H2O [endoplasmic reticulum] + 6.7022e-07 prot_P38571 [extracellular] => (10Z)-heptadecenoic acid [endoplasmic reticulum] + cholesterol [endoplasmic reticulum] + H+ [endoplasmic reticulum]
   Genes: LIPA

37. (No1) (HMR_3637No1)
   9-heptadecenoyl-CoA [endoplasmic reticulum] + cholesterol [endoplasmic reticulum] + 2.69e-08 prot_P35610 [extracellular] => cholesterol-ester-9-heptade [endoplasmic reticulum] + CoA [endoplasmic reticulum]
   Genes: SOAT1

38. (No1) (HMR_3696No1)
   cholesterol-ester-9-heptade [endoplasmic reticulum] + H2O [endoplasmic reticulum] + 6.7022e-07 prot_P38571 [extracellular] => 9-heptadecylenic acid [endoplasmic reticulum] + cholesterol [endoplasmic reticulum] + H+ [endoplasmic reticulum]
   Genes: LIPA

39. (No1) (HMR_3638No1)
   cholesterol [endoplasmic reticulum] + stearoyl-CoA [endoplasmic reticulum] + 2.69e-08 prot_P35610 [extracellular] => cholesterol-ester-stea [endoplasmic reticulum] + CoA [endoplasmic reticulum]
   Genes: SOAT1

40. (No1) (HMR_3697No1)
   cholesterol-ester-stea [endoplasmic reticulum] + H2O [endoplasmic reticulum] + 6.7022e-07 prot_P38571 [extracellular] => cholesterol [endoplasmic reticulum] + H+ [endoplasmic reticulum] + stearate [endoplasmic reticulum]
   Genes: LIPA

41. (No1) (HMR_3639No1)
   (13Z)-octadecenoyl-CoA [endoplasmic reticulum] + cholesterol [endoplasmic reticulum] + 2.69e-08 prot_P35610 [extracellular] => cholesterol-ester-13-octade [endoplasmic reticulum] + CoA [endoplasmic reticulum]
   Genes: SOAT1

42. (No1) (HMR_3698No1)
   cholesterol-ester-13-octade [endoplasmic reticulum] + H2O [endoplasmic reticulum] + 6.7022e-07 prot_P38571 [extracellular] => (13Z)-octadecenoic acid [endoplasmic reticulum] + cholesterol [endoplasmic reticulum] + H+ [endoplasmic reticulum]
   Genes: LIPA

43. (No1) (HMR_3640No1)
   cholesterol [endoplasmic reticulum] + cis-vaccenoyl-CoA [endoplasmic reticulum] + 2.69e-08 prot_P35610 [extracellular] => cholesterol-ester-cis-vac [endoplasmic reticulum] + CoA [endoplasmic reticulum]
   Genes: SOAT1

44. (No1) (HMR_3699No1)
   cholesterol-ester-cis-vac [endoplasmic reticulum] + H2O [endoplasmic reticulum] + 6.7022e-07 prot_P38571 [extracellular] => cholesterol [endoplasmic reticulum] + cis-vaccenic acid [endoplasmic reticulum] + H+ [endoplasmic reticulum]
   Genes: LIPA

45. (No1) (HMR_3641No1)
   cholesterol [endoplasmic reticulum] + oleoyl-CoA [endoplasmic reticulum] + 2.69e-08 prot_P35610 [extracellular] => cholesterol-ester-ol [endoplasmic reticulum] + CoA [endoplasmic reticulum]
   Genes: SOAT1

46. (No1) (HMR_3700No1)
   cholesterol-ester-ol [endoplasmic reticulum] + H2O [endoplasmic reticulum] + 6.7022e-07 prot_P38571 [extracellular] => cholesterol [endoplasmic reticulum] + H+ [endoplasmic reticulum] + oleate [endoplasmic reticulum]
   Genes: LIPA

47. (No1) (HMR_3642No1)
   (9E)-octadecenoyl-CoA [endoplasmic reticulum] + cholesterol [endoplasmic reticulum] + 2.69e-08 prot_P35610 [extracellular] => cholesterol-ester-9-octa [endoplasmic reticulum] + CoA [endoplasmic reticulum]
   Genes: SOAT1

48. (No1) (HMR_3701No1)
   cholesterol-ester-9-octa [endoplasmic reticulum] + H2O [endoplasmic reticulum] + 6.7022e-07 prot_P38571 [extracellular] => cholesterol [endoplasmic reticulum] + elaidate [endoplasmic reticulum] + H+ [endoplasmic reticulum]
   Genes: LIPA

49. (No1) (HMR_3643No1)
   (7Z)-octadecenoyl-CoA [endoplasmic reticulum] + cholesterol [endoplasmic reticulum] + 2.69e-08 prot_P35610 [extracellular] => cholesterol-ester-7-octade [endoplasmic reticulum] + CoA [endoplasmic reticulum]
   Genes: SOAT1

50. (No1) (HMR_3644No1)
   (6Z,9Z)-octadecadienoyl-CoA [endoplasmic reticulum] + cholesterol [endoplasmic reticulum] + 2.69e-08 prot_P35610 [extracellular] => cholesterol-ester-6,9-octa [endoplasmic reticulum] + CoA [endoplasmic reticulum]
   Genes: SOAT1

51. (No1) (HMR_3703No1)
   cholesterol-ester-6,9-octa [endoplasmic reticulum] + H2O [endoplasmic reticulum] + 6.7022e-07 prot_P38571 [extracellular] => (6Z,9Z)-octadecadienoic acid [endoplasmic reticulum] + cholesterol [endoplasmic reticulum] + H+ [endoplasmic reticulum]
   Genes: LIPA

52. (No1) (HMR_3645No1)
   cholesterol [endoplasmic reticulum] + nonadecanoyl-CoA [endoplasmic reticulum] + 2.69e-08 prot_P35610 [extracellular] => cholesterol-ester-nanode [endoplasmic reticulum] + CoA [endoplasmic reticulum]
   Genes: SOAT1

53. (No1) (HMR_3704No1)
   cholesterol-ester-nanode [endoplasmic reticulum] + H2O [endoplasmic reticulum] + 6.7022e-07 prot_P38571 [extracellular] => cholesterol [endoplasmic reticulum] + H+ [endoplasmic reticulum] + nonadecylic acid [endoplasmic reticulum]
   Genes: LIPA

54. (No1) (HMR_3646No1)
   cholesterol [endoplasmic reticulum] + eicosanoyl-CoA [endoplasmic reticulum] + 2.69e-08 prot_P35610 [extracellular] => cholesterol-ester-eico [endoplasmic reticulum] + CoA [endoplasmic reticulum]
   Genes: SOAT1

55. (No1) (HMR_3705No1)
   cholesterol-ester-eico [endoplasmic reticulum] + H2O [endoplasmic reticulum] + 6.7022e-07 prot_P38571 [extracellular] => cholesterol [endoplasmic reticulum] + eicosanoate [endoplasmic reticulum] + H+ [endoplasmic reticulum]
   Genes: LIPA

56. (No1) (HMR_3647No1)
   (13Z)-eicosenoyl-CoA [endoplasmic reticulum] + cholesterol [endoplasmic reticulum] + 2.69e-08 prot_P35610 [extracellular] => cholesterol-ester-13-eicose [endoplasmic reticulum] + CoA [endoplasmic reticulum]
   Genes: SOAT1

57. (No1) (HMR_3706No1)
   cholesterol-ester-13-eicose [endoplasmic reticulum] + H2O [endoplasmic reticulum] + 6.7022e-07 prot_P38571 [extracellular] => (13Z)-eicosenoic acid [endoplasmic reticulum] + cholesterol [endoplasmic reticulum] + H+ [endoplasmic reticulum]
   Genes: LIPA

58. (No1) (HMR_3648No1)
   (11Z)-eicosenoyl-CoA [endoplasmic reticulum] + cholesterol [endoplasmic reticulum] + 2.69e-08 prot_P35610 [extracellular] => cholesterol-ester-11-eico [endoplasmic reticulum] + CoA [endoplasmic reticulum]
   Genes: SOAT1

59. (No1) (HMR_3707No1)
   cholesterol-ester-11-eico [endoplasmic reticulum] + H2O [endoplasmic reticulum] + 6.7022e-07 prot_P38571 [extracellular] => cholesterol [endoplasmic reticulum] + cis-gondoic acid [endoplasmic reticulum]
   Genes: LIPA

60. (No1) (HMR_3649No1)
   9-eicosenoyl-CoA [endoplasmic reticulum] + cholesterol [endoplasmic reticulum] + 2.69e-08 prot_P35610 [extracellular] => cholesterol-ester-9-eicose [endoplasmic reticulum] + CoA [endoplasmic reticulum]
   Genes: SOAT1

61. (No1) (HMR_3708No1)
   cholesterol-ester-9-eicose [endoplasmic reticulum] + H2O [endoplasmic reticulum] + 6.7022e-07 prot_P38571 [extracellular] => 9-eicosenoic acid [endoplasmic reticulum] + cholesterol [endoplasmic reticulum] + H+ [endoplasmic reticulum]
   Genes: LIPA

62. (No1) (HMR_3650No1)
   (8Z,11Z)-eicosadienoyl-CoA [endoplasmic reticulum] + cholesterol [endoplasmic reticulum] + 2.69e-08 prot_P35610 [extracellular] => cholesterol-ester-8,11-eico [endoplasmic reticulum] + CoA [endoplasmic reticulum]
   Genes: SOAT1

63. (No1) (HMR_3709No1)
   cholesterol-ester-8,11-eico [endoplasmic reticulum] + H2O [endoplasmic reticulum] + 6.7022e-07 prot_P38571 [extracellular] => 8,11-eicosadienoic acid [endoplasmic reticulum] + cholesterol [endoplasmic reticulum] + H+ [endoplasmic reticulum]
   Genes: LIPA

64. (No1) (HMR_3651No1)
   (5Z,8Z,11Z)-eicosatrienoyl-CoA [endoplasmic reticulum] + cholesterol [endoplasmic reticulum] + 2.69e-08 prot_P35610 [extracellular] => cholesterol-ester-5,8,11-eico [endoplasmic reticulum] + CoA [endoplasmic reticulum]
   Genes: SOAT1

65. (No1) (HMR_3710No1)
   cholesterol-ester-5,8,11-eico [endoplasmic reticulum] + H2O [endoplasmic reticulum] + 6.7022e-07 prot_P38571 [extracellular] => cholesterol [endoplasmic reticulum] + mead acid [endoplasmic reticulum]
   Genes: LIPA

66. (No1) (HMR_3652No1)
   cholesterol [endoplasmic reticulum] + heneicosanoyl-CoA [endoplasmic reticulum] + 2.69e-08 prot_P35610 [extracellular] => cholesterol-ester-heneico [endoplasmic reticulum] + CoA [endoplasmic reticulum]
   Genes: SOAT1

67. (No1) (HMR_3711No1)
   cholesterol-ester-heneico [endoplasmic reticulum] + H2O [endoplasmic reticulum] + 6.7022e-07 prot_P38571 [extracellular] => cholesterol [endoplasmic reticulum] + H+ [endoplasmic reticulum] + henicosanoic acid [endoplasmic reticulum]
   Genes: LIPA

68. (No1) (HMR_3653No1)
   cholesterol [endoplasmic reticulum] + docosanoyl-CoA [endoplasmic reticulum] + 2.69e-08 prot_P35610 [extracellular] => cholesterol-ester-docosa [endoplasmic reticulum] + CoA [endoplasmic reticulum]
   Genes: SOAT1

69. (No1) (HMR_3712No1)
   cholesterol-ester-docosa [endoplasmic reticulum] + H2O [endoplasmic reticulum] + 6.7022e-07 prot_P38571 [extracellular] => behenic acid [endoplasmic reticulum] + cholesterol [endoplasmic reticulum] + H+ [endoplasmic reticulum]
   Genes: LIPA

70. (No1) (HMR_3654No1)
   (13Z)-docosenoyl-CoA [endoplasmic reticulum] + cholesterol [endoplasmic reticulum] + 2.69e-08 prot_P35610 [extracellular] => cholesterol-ester-13-docose [endoplasmic reticulum] + CoA [endoplasmic reticulum]
   Genes: SOAT1

71. (No1) (HMR_3713No1)
   cholesterol-ester-13-docose [endoplasmic reticulum] + H2O [endoplasmic reticulum] + 6.7022e-07 prot_P38571 [extracellular] => cholesterol [endoplasmic reticulum] + cis-erucic acid [endoplasmic reticulum] + H+ [endoplasmic reticulum]
   Genes: LIPA

72. (No1) (HMR_3655No1)
   (11Z)-docosenoyl-CoA [endoplasmic reticulum] + cholesterol [endoplasmic reticulum] + 2.69e-08 prot_P35610 [extracellular] => cholesterol-ester-11-docose [endoplasmic reticulum] + CoA [endoplasmic reticulum]
   Genes: SOAT1

73. (No1) (HMR_3714No1)
   cholesterol-ester-11-docose [endoplasmic reticulum] + H2O [endoplasmic reticulum] + 6.7022e-07 prot_P38571 [extracellular] => cholesterol [endoplasmic reticulum] + cis-cetoleic acid [endoplasmic reticulum] + H+ [endoplasmic reticulum]
   Genes: LIPA

74. (No1) (HMR_3656No1)
   cholesterol [endoplasmic reticulum] + tricosanoyl-CoA [endoplasmic reticulum] + 2.69e-08 prot_P35610 [extracellular] => cholesterol-ester-trico [endoplasmic reticulum] + CoA [endoplasmic reticulum]
   Genes: SOAT1

75. (No1) (HMR_3715No1)
   cholesterol-ester-trico [endoplasmic reticulum] + H2O [endoplasmic reticulum] + 6.7022e-07 prot_P38571 [extracellular] => cholesterol [endoplasmic reticulum] + H+ [endoplasmic reticulum] + tricosanoic acid [endoplasmic reticulum]
   Genes: LIPA

76. (No1) (HMR_3657No1)
   cholesterol [endoplasmic reticulum] + tetracosanoyl-CoA [endoplasmic reticulum] + 2.69e-08 prot_P35610 [extracellular] => cholesterol-ester-tetraco [endoplasmic reticulum] + CoA [endoplasmic reticulum]
   Genes: SOAT1

77. (No1) (HMR_3716No1)
   cholesterol-ester-tetraco [endoplasmic reticulum] + H2O [endoplasmic reticulum] + 6.7022e-07 prot_P38571 [extracellular] => cholesterol [endoplasmic reticulum] + H+ [endoplasmic reticulum] + lignocerate [endoplasmic reticulum]
   Genes: LIPA

78. (No1) (HMR_3658No1)
   (15Z)-tetracosenoyl-CoA [endoplasmic reticulum] + cholesterol [endoplasmic reticulum] + 2.69e-08 prot_P35610 [extracellular] => cholesterol-ester-15-tetra [endoplasmic reticulum] + CoA [endoplasmic reticulum]
   Genes: SOAT1

79. (No1) (HMR_3717No1)
   cholesterol-ester-15-tetra [endoplasmic reticulum] + H2O [endoplasmic reticulum] + 6.7022e-07 prot_P38571 [extracellular] => cholesterol [endoplasmic reticulum] + H+ [endoplasmic reticulum] + nervonic acid [endoplasmic reticulum]
   Genes: LIPA

80. (No1) (HMR_3659No1)
   cholesterol [endoplasmic reticulum] + hexacosanoyl-CoA [endoplasmic reticulum] + 2.69e-08 prot_P35610 [extracellular] => cholesterol-ester-hexacosa [endoplasmic reticulum] + CoA [endoplasmic reticulum]
   Genes: SOAT1

81. (No1) (HMR_3718No1)
   cholesterol-ester-hexacosa [endoplasmic reticulum] + H2O [endoplasmic reticulum] + 6.7022e-07 prot_P38571 [extracellular] => cerotic acid [endoplasmic reticulum] + cholesterol [endoplasmic reticulum] + H+ [endoplasmic reticulum]
   Genes: LIPA

82. (No1) (HMR_3660No1)
   cholesterol [endoplasmic reticulum] + hexacosenoyl-CoA [endoplasmic reticulum] + 2.69e-08 prot_P35610 [extracellular] => cholesterol-ester-hexecose [endoplasmic reticulum] + CoA [endoplasmic reticulum]
   Genes: SOAT1

83. (No1) (HMR_3719No1)
   cholesterol-ester-hexecose [endoplasmic reticulum] + H2O [endoplasmic reticulum] + 6.7022e-07 prot_P38571 [extracellular] => cholesterol [endoplasmic reticulum] + H+ [endoplasmic reticulum] + ximenic acid [endoplasmic reticulum]
   Genes: LIPA

84. (No1) (HMR_3661No1)
   cholesterol [endoplasmic reticulum] + linolenoyl-CoA [endoplasmic reticulum] + 2.69e-08 prot_P35610 [extracellular] => cholesterol-ester-linolen [endoplasmic reticulum] + CoA [endoplasmic reticulum]
   Genes: SOAT1

85. (No1) (HMR_3720No1)
   cholesterol-ester-linolen [endoplasmic reticulum] + H2O [endoplasmic reticulum] + 6.7022e-07 prot_P38571 [extracellular] => cholesterol [endoplasmic reticulum] + H+ [endoplasmic reticulum] + linolenate [endoplasmic reticulum]
   Genes: LIPA

86. (No1) (HMR_3662No1)
   (6Z,9Z,12Z,15Z)-octadecatetraenoyl-CoA [endoplasmic reticulum] + cholesterol [endoplasmic reticulum] + 2.69e-08 prot_P35610 [extracellular] => cholesterol-ester-6,9,12,15-octa [endoplasmic reticulum] + CoA [endoplasmic reticulum]
   Genes: SOAT1

87. (No1) (HMR_3721No1)
   cholesterol-ester-6,9,12,15-octa [endoplasmic reticulum] + H2O [endoplasmic reticulum] + 6.7022e-07 prot_P38571 [extracellular] => cholesterol [endoplasmic reticulum] + H+ [endoplasmic reticulum] + stearidonic acid [endoplasmic reticulum]
   Genes: LIPA

88. (No1) (HMR_3663No1)
   (8Z,11Z,14Z,17Z)-eicosatetraenoyl-CoA [endoplasmic reticulum] + cholesterol [endoplasmic reticulum] + 2.69e-08 prot_P35610 [extracellular] => cholesterol-ester-8,11,14,17-eico [endoplasmic reticulum] + CoA [endoplasmic reticulum]
   Genes: SOAT1

89. (No1) (HMR_3722No1)
   cholesterol-ester-8,11,14,17-eico [endoplasmic reticulum] + H2O [endoplasmic reticulum] + 6.7022e-07 prot_P38571 [extracellular] => cholesterol [endoplasmic reticulum] + H+ [endoplasmic reticulum] + omega-3-arachidonic acid [endoplasmic reticulum]
   Genes: LIPA

90. (No1) (HMR_3664No1)
   (5Z,8Z,11Z,14Z,17Z)-eicosapentaenoyl-CoA [endoplasmic reticulum] + cholesterol [endoplasmic reticulum] + 2.69e-08 prot_P35610 [extracellular] => cholesterol-ester-5,8,11,14,17-eico [endoplasmic reticulum] + CoA [endoplasmic reticulum]
   Genes: SOAT1

91. (No1) (HMR_3723No1)
   cholesterol-ester-5,8,11,14,17-eico [endoplasmic reticulum] + H2O [endoplasmic reticulum] + 6.7022e-07 prot_P38571 [extracellular] => cholesterol [endoplasmic reticulum] + EPA [endoplasmic reticulum] + H+ [endoplasmic reticulum]
   Genes: LIPA

92. (No1) (HMR_3665No1)
   (7Z,10Z,13Z,16Z,19Z)-docosapentaenoyl-CoA [endoplasmic reticulum] + cholesterol [endoplasmic reticulum] + 2.69e-08 prot_P35610 [extracellular] => cholesterol-ester-7,10,13,16,19-docosa [endoplasmic reticulum] + CoA [endoplasmic reticulum]
   Genes: SOAT1

93. (No1) (HMR_3724No1)
   cholesterol-ester-7,10,13,16,19-docosa [endoplasmic reticulum] + H2O [endoplasmic reticulum] + 6.7022e-07 prot_P38571 [extracellular] => cholesterol [endoplasmic reticulum] + DPA [endoplasmic reticulum] + H+ [endoplasmic reticulum]
   Genes: LIPA

94. (No1) (HMR_3666No1)
   (9Z,12Z,15Z,18Z,21Z)-tetracosapentaenoyl-CoA [endoplasmic reticulum] + cholesterol [endoplasmic reticulum] + 2.69e-08 prot_P35610 [extracellular] => cholesterol-ester-9,12,15,18,21-tetra [endoplasmic reticulum] + CoA [endoplasmic reticulum]
   Genes: SOAT1

95. (No1) (HMR_3725No1)
   cholesterol-ester-9,12,15,18,21-tetra [endoplasmic reticulum] + H2O [endoplasmic reticulum] + 6.7022e-07 prot_P38571 [extracellular] => (9Z,12Z,15Z,18Z,21Z)-TPA [endoplasmic reticulum] + cholesterol [endoplasmic reticulum] + H+ [endoplasmic reticulum]
   Genes: LIPA

96. (No1) (HMR_3667No1)
   (6Z,9Z,12Z,15Z,18Z,21Z)-tetracosahexaenoyl-CoA [endoplasmic reticulum] + cholesterol [endoplasmic reticulum] + 2.69e-08 prot_P35610 [extracellular] => cholesterol-ester-6,9,12,15,18,21-tetra [endoplasmic reticulum] + CoA [endoplasmic reticulum]
   Genes: SOAT1

97. (No1) (HMR_3726No1)
   cholesterol-ester-6,9,12,15,18,21-tetra [endoplasmic reticulum] + H2O [endoplasmic reticulum] + 6.7022e-07 prot_P38571 [extracellular] => (6Z,9Z,12Z,15Z,18Z,21Z)-THA [endoplasmic reticulum] + cholesterol [endoplasmic reticulum] + H+ [endoplasmic reticulum]
   Genes: LIPA

98. (No1) (HMR_3668No1)
   (4Z,7Z,10Z,13Z,16Z,19Z)-docosahexaenoyl-CoA [endoplasmic reticulum] + cholesterol [endoplasmic reticulum] + 2.69e-08 prot_P35610 [extracellular] => cholesterol-ester-4,7,10,13,16,19-doco [endoplasmic reticulum] + CoA [endoplasmic reticulum]
   Genes: SOAT1

99. (No1) (HMR_3727No1)
   cholesterol-ester-4,7,10,13,16,19-doco [endoplasmic reticulum] + H2O [endoplasmic reticulum] + 6.7022e-07 prot_P38571 [extracellular] => cholesterol [endoplasmic reticulum] + DHA [endoplasmic reticulum] + H+ [endoplasmic reticulum]
   Genes: LIPA

100. (No1) (HMR_3669No1)
   (11Z,14Z,17Z)-eicosatrienoyl-CoA [endoplasmic reticulum] + cholesterol [endoplasmic reticulum] + 2.69e-08 prot_P35610 [extracellular] => cholesterol-ester-11,14,17-eico [endoplasmic reticulum] + CoA [endoplasmic reticulum]
   Genes: SOAT1

101. (No1) (HMR_3728No1)
   cholesterol-ester-11,14,17-eico [endoplasmic reticulum] + H2O [endoplasmic reticulum] + 6.7022e-07 prot_P38571 [extracellular] => (11Z,14Z,17Z)-eicosatrienoic acid [endoplasmic reticulum] + cholesterol [endoplasmic reticulum] + H+ [endoplasmic reticulum]
   Genes: LIPA

102. (No1) (HMR_3670No1)
   13,16,19-docosatrienoyl-CoA [endoplasmic reticulum] + cholesterol [endoplasmic reticulum] + 2.69e-08 prot_P35610 [extracellular] => cholesterol-ester-13,16,19-doco [endoplasmic reticulum] + CoA [endoplasmic reticulum]
   Genes: SOAT1

103. (No1) (HMR_3729No1)
   cholesterol-ester-13,16,19-doco [endoplasmic reticulum] + H2O [endoplasmic reticulum] + 6.7022e-07 prot_P38571 [extracellular] => 13,16,19-docosatrienoic acid [endoplasmic reticulum] + cholesterol [endoplasmic reticulum] + H+ [endoplasmic reticulum]
   Genes: LIPA

104. (No1) (HMR_3671No1)
   10,13,16,19-docosatetraenoyl-CoA [endoplasmic reticulum] + cholesterol [endoplasmic reticulum] + 2.69e-08 prot_P35610 [extracellular] => cholesterol-ester-10,13,16,19-docosa [endoplasmic reticulum] + CoA [endoplasmic reticulum]
   Genes: SOAT1

105. (No1) (HMR_3672No1)
   12,15,18,21-tetracosatetraenoyl-CoA [endoplasmic reticulum] + cholesterol [endoplasmic reticulum] + 2.69e-08 prot_P35610 [extracellular] => cholesterol-ester-12,15,18,21-tetracosa [endoplasmic reticulum] + CoA [endoplasmic reticulum]
   Genes: SOAT1

106. (No1) (HMR_3673No1)
   cholesterol [endoplasmic reticulum] + linoleoyl-CoA [endoplasmic reticulum] + 2.69e-08 prot_P35610 [extracellular] => cholesterol-ester-lin [endoplasmic reticulum] + CoA [endoplasmic reticulum]
   Genes: SOAT1

107. (No1) (HMR_3732No1)
   cholesterol-ester-lin [endoplasmic reticulum] + H2O [endoplasmic reticulum] + 6.7022e-07 prot_P38571 [extracellular] => cholesterol [endoplasmic reticulum] + H+ [endoplasmic reticulum] + linoleate [endoplasmic reticulum]
   Genes: LIPA

108. (No1) (HMR_3674No1)
   cholesterol [endoplasmic reticulum] + gamma-linolenoyl-CoA [endoplasmic reticulum] + 2.69e-08 prot_P35610 [extracellular] => cholesterol-ester-gamma-lin [endoplasmic reticulum] + CoA [endoplasmic reticulum]
   Genes: SOAT1

109. (No1) (HMR_3733No1)
   cholesterol-ester-gamma-lin [endoplasmic reticulum] + H2O [endoplasmic reticulum] + 6.7022e-07 prot_P38571 [extracellular] => cholesterol [endoplasmic reticulum] + gamma-linolenate [endoplasmic reticulum] + H+ [endoplasmic reticulum]
   Genes: LIPA

110. (No1) (HMR_3675No1)
   cholesterol [endoplasmic reticulum] + dihomo-gamma-linolenoyl-CoA [endoplasmic reticulum] + 2.69e-08 prot_P35610 [extracellular] => cholesterol-ester-dihomo-gamma [endoplasmic reticulum] + CoA [endoplasmic reticulum]
   Genes: SOAT1

111. (No1) (HMR_3734No1)
   cholesterol-ester-dihomo-gamma [endoplasmic reticulum] + H2O [endoplasmic reticulum] + 6.7022e-07 prot_P38571 [extracellular] => cholesterol [endoplasmic reticulum] + dihomo-gamma-linolenate [endoplasmic reticulum] + H+ [endoplasmic reticulum]
   Genes: LIPA

112. (No1) (HMR_3676No1)
   arachidonyl-CoA [endoplasmic reticulum] + cholesterol [endoplasmic reticulum] + 2.69e-08 prot_P35610 [extracellular] => cholesterol-ester-arach [endoplasmic reticulum] + CoA [endoplasmic reticulum]
   Genes: SOAT1

113. (No1) (HMR_3735No1)
   cholesterol-ester-arach [endoplasmic reticulum] + H2O [endoplasmic reticulum] + 6.7022e-07 prot_P38571 [extracellular] => arachidonate [endoplasmic reticulum] + cholesterol [endoplasmic reticulum] + H+ [endoplasmic reticulum]
   Genes: LIPA

114. (No1) (HMR_3677No1)
   (7Z,10Z,13Z,16Z)-docosatetraenoyl-CoA [endoplasmic reticulum] + cholesterol [endoplasmic reticulum] + 2.69e-08 prot_P35610 [extracellular] => cholesterol-ester-7,10,13,16-docosa [endoplasmic reticulum] + CoA [endoplasmic reticulum]
   Genes: SOAT1

115. (No1) (HMR_3736No1)
   cholesterol-ester-7,10,13,16-docosa [endoplasmic reticulum] + H2O [endoplasmic reticulum] + 6.7022e-07 prot_P38571 [extracellular] => adrenic acid [endoplasmic reticulum] + cholesterol [endoplasmic reticulum] + H+ [endoplasmic reticulum]
   Genes: LIPA

116. (No1) (HMR_3678No1)
   (9Z,12Z,15Z,18Z)-tetracosatetraenoyl-CoA [endoplasmic reticulum] + cholesterol [endoplasmic reticulum] + 2.69e-08 prot_P35610 [extracellular] => cholesterol-ester-9,12,15,18-tetraco [endoplasmic reticulum] + CoA [endoplasmic reticulum]
   Genes: SOAT1

117. (No1) (HMR_3737No1)
   cholesterol-ester-9,12,15,18-tetraco [endoplasmic reticulum] + H2O [endoplasmic reticulum] + 6.7022e-07 prot_P38571 [extracellular] => (9Z,12Z,15Z,18Z)-TTA [endoplasmic reticulum] + cholesterol [endoplasmic reticulum] + H+ [endoplasmic reticulum]
   Genes: LIPA

118. (No1) (HMR_3679No1)
   (6Z,9Z,12Z,15Z,18Z)-tetracosapentaenoyl-CoA [endoplasmic reticulum] + cholesterol [endoplasmic reticulum] + 2.69e-08 prot_P35610 [extracellular] => cholesterol-ester-6,9,12,15,18-tetraco [endoplasmic reticulum] + CoA [endoplasmic reticulum]
   Genes: SOAT1

119. (No1) (HMR_3738No1)
   cholesterol-ester-6,9,12,15,18-tetraco [endoplasmic reticulum] + H2O [endoplasmic reticulum] + 6.7022e-07 prot_P38571 [extracellular] => (6Z,9Z,12Z,15Z,18Z)-TPA [endoplasmic reticulum] + cholesterol [endoplasmic reticulum] + H+ [endoplasmic reticulum]
   Genes: LIPA

120. (No1) (HMR_3680No1)
   (4Z,7Z,10Z,13Z,16Z)-docosapentaenoyl-CoA [endoplasmic reticulum] + cholesterol [endoplasmic reticulum] + 2.69e-08 prot_P35610 [extracellular] => cholesterol-ester-4,7,10,13,16-docosa [endoplasmic reticulum] + CoA [endoplasmic reticulum]
   Genes: SOAT1

121. (No1) (HMR_3739No1)
   cholesterol-ester-4,7,10,13,16-docosa [endoplasmic reticulum] + H2O [endoplasmic reticulum] + 6.7022e-07 prot_P38571 [extracellular] => (4Z,7Z,10Z,13Z,16Z)-DPA [endoplasmic reticulum] + cholesterol [endoplasmic reticulum] + H+ [endoplasmic reticulum]
   Genes: LIPA

122. (No1) (HMR_3681No1)
   (11Z,14Z)-eicosadienoyl-CoA [endoplasmic reticulum] + cholesterol [endoplasmic reticulum] + 2.69e-08 prot_P35610 [extracellular] => cholesterol-ester-11,14-eicosa [endoplasmic reticulum] + CoA [endoplasmic reticulum]
   Genes: SOAT1

123. (No1) (HMR_3740No1)
   cholesterol-ester-11,14-eicosa [endoplasmic reticulum] + H2O [endoplasmic reticulum] + 6.7022e-07 prot_P38571 [extracellular] => (11Z,14Z)-eicosadienoic acid [endoplasmic reticulum] + cholesterol [endoplasmic reticulum] + H+ [endoplasmic reticulum]
   Genes: LIPA

124. (No1) (HMR_3682No1)
   (13Z,16Z)-docosadienoyl-CoA [endoplasmic reticulum] + cholesterol [endoplasmic reticulum] + 2.69e-08 prot_P35610 [extracellular] => cholesterol-ester-13,16-docosa [endoplasmic reticulum] + CoA [endoplasmic reticulum]
   Genes: SOAT1

125. (No1) (HMR_3741No1)
   cholesterol-ester-13,16-docosa [endoplasmic reticulum] + H2O [endoplasmic reticulum] + 6.7022e-07 prot_P38571 [extracellular] => (13Z,16Z)-docosadienoic acid [endoplasmic reticulum] + cholesterol [endoplasmic reticulum] + H+ [endoplasmic reticulum]
   Genes: LIPA

126. (No1) (HMR_3683No1)
   10,13,16-docosatrienoyl-CoA [endoplasmic reticulum] + cholesterol [endoplasmic reticulum] + 2.69e-08 prot_P35610 [extracellular] => cholesterol-ester-10,13,16-docosa [endoplasmic reticulum] + CoA [endoplasmic reticulum]
   Genes: SOAT1